AGORA2 Pseudomonas aeruginosa PA14: Cell wall biosynthesis
Organism: Pseudomonas aeruginosa PA14
38 reactions and 43 genes.
Reactions are grouped by the subsystem they have in other AGORA2 strains.

1. dTDP-4-amino-4,6-dideoxy-D-glucose ammonia-lyase(dTDP-3-oxo-4,6-dideoxy-D-glucose-forming) (ADDGAL)
   dTDP-4-amino-4,6-dideoxy-D-galactose ⇌ dTDP-3-oxo-4,6-dideoxy-D-glucose + Ammonium  (cytoplasm)
   Genes: WP_003137803.1 or CIA_RS26235 or WP_003141689.1 or CIA_RS35105

2. R07384 (CDPEAS)
   CMP + 2 H+ + Plasmenylethanolamine ⇌ 1-Alkenyl-2-acylglycerol + CDP-ethanolamine(1-)  (cytoplasm)
   Genes: CIA_RS08750 or WP_003094129.1
   MetaNetX MNXR17268

3. Plasmenylethanolamine ethanolamine phosphohydrolase (PLASMETHAPH)
   H2O + Plasmenylethanolamine ⇌ 1-Alkenyl-2-acylglycerol + O-phosphonatoethanaminium(1-)  (cytoplasm)
   Genes: CIA_RS23400 or CIA_RS10400
   MetaNetX MNXR17265

4. Ethanolamine ammonia-lyase (ETHAAL), EC 4.3.1.7
   Ethanolamine → Acetaldehyde + Ammonium  (cytoplasm)
   Genes: CIA_RS27055 or WP_003110520.1 or CIA_RS27060 or WP_003138129.1 or WP_003090442.1 or CIA_RS19695 or WP_003138131.1 or CIA_RS24320
   Rhea 15316; KEGG R00749; MetaNetX MNXR97968

5. Ethanolamine phosphorylase (ETHAP), EC 4.99.1.-
   Ethanolamine + phosphate → (2-Aminoethyl)phosphonate + Hydrogen peroxide  (cytoplasm)
   Genes: CIA_RS19605
   MetaNetX MNXR15609

6. glucosamine-1-phosphate N-acetyltransferase (G1PACT), EC 2.3.1.157
   Acetyl-CoA + D-Glucosamine 1-phosphate → N-Acetyl-D-glucosamine 1-phosphate + CoA + H+  (cytoplasm)
   Genes: 652611.13.5135_5_4.peg
   MetaNetX MNXR2417

7. glutamine synthetase (uaaAgld) (GLNSP1), EC 6.3.1.2
   ATP + Ammonium + Undecaprenyl-diphospho-N-acetylmuramoyl-(N-acetylglucosamine)-L-alanyl-D-glutamyl-L-lysyl-D-alanyl-D-alanine → ADP + H+ + phosphate + Undecaprenyl-diphospho-N-acetylmuramoyl-(N-acetylglucosamine)-L-alanyl-D-glutaminyl-L-lysyl-D-alanyl-D-alanine  (cytoplasm)
   Genes: CIA_RS34045
   MetaNetX MNXR83019

8. Hexadecanoyl(palmitoyl)-glycerol-3-phosphate O-acyltransferase (HDG3PACT)
   Glycerol 3-phosphate + fa6coa,Iso-C16:0 CoA Isohexadecanoyl-CoA ⇌ 1-hexadecanoyl-sn-glycerol 3-phosphate + CoA  (cytoplasm)
   Genes: CIA_RS25105 or WP_003085061.1 or (CIA_RS28770 and CIA_RS21540)
   MetaNetX MNXR80496

9. phosphoglucosamine mutase (PGAMT), EC 5.4.2.10
   D-Glucosamine 1-phosphate ⇌ D-Glucosamine 6-phosphate  (cytoplasm)
   Genes: 652611.13.5976_3.peg
   MetaNetX MNXR4183

10. Stearoyl-glycerol-3-phosphate O-acyltransferase (SGAT)
   Glycerol 3-phosphate + Stearoyl-CoA (n-C18:0CoA) → 1-octadecanoyl-sn-glycerol 3-phosphate + CoA  (cytoplasm)
   Genes: CIA_RS25105 or WP_003085061.1 or (CIA_RS28770 and CIA_RS21540)
   MetaNetX MNXR92341

11. Tetradecanoyl-CoA(myristoyl)-glycerol-3-phosphate O-acyltransferase (TDG3PACT)
   Glycerol 3-phosphate + Tetradecanoyl-CoA (n-C14:0CoA) ⇌ 1-tetradecanoyl-sn-glycerol 3-phosphate + CoA  (cytoplasm)
   Genes: CIA_RS25105 or WP_003085061.1 or (CIA_RS28770 and CIA_RS21540)
   MetaNetX MNXR28660

12. DTDP-4-Dehydrorhamnose 3, 5-Epimerase (TDPDRE), EC 5.1.3.13
   dTDP-4-dehydro-6-deoxy-alpha-D-glucose(2-) → dTDP-4-dehydro-6-deoxy-L-mannose(2-)  (cytoplasm)
   Genes: CIA_RS33805 or WP_003096184.1
   MetaNetX MNXR74752

13. myristoyl-lipoteichoic acid synthesis (n=24), linked, N-acetylglucosamine substituted (TECA5S140), EC 2.7.8.-
   Myristoyllipoteichoic acid (n=24), linked, unsubstituted + 24 UDP-N-acetyl-alpha-D-glucosamine(2-) ⇌ 24 H+ + Myristoyllipoteichoic acid (n=24), linked, N-acetyl-D-glucosamine + 24 UDP  (cytoplasm)
   Genes: CIA_RS22430
   MetaNetX MNXR67455

14. palmitoyl-lipoteichoic acid synthesis (n=24), linked, N-acetylglucosamine substituted (TECA5S160), EC 2.7.8.-
   Palmitoyllipoteichoic acid (n=24), linked, unsubstituted + 24 UDP-N-acetyl-alpha-D-glucosamine(2-) ⇌ 24 H+ + Palmitoyllipoteichoic acid (n=24), linked, N-acetyl-D-glucosamine + 24 UDP  (cytoplasm)
   Genes: CIA_RS22430
   MetaNetX MNXR67454

15. stearoyl-lipoteichoic acid synthesis (n=24), linked, N-acetylglucosamine substituted (TECA5S180), EC 2.7.8.-
   Stearoyllipoteichoic acid (n=24), linked, unsubstituted + 24 UDP-N-acetyl-alpha-D-glucosamine(2-) ⇌ 24 H+ + Stearoyllipoteichoic acid (n=24), linked, N-acetyl-D-glucosamine + 24 UDP  (cytoplasm)
   Genes: CIA_RS22430
   MetaNetX MNXR67456

16. anteisopentadecanoyl-lipoteichoic acid synthesis (n=24), linked, N-acetylglucosamine substituted (TECA5SAI15), EC 2.7.8.-
   Anteisopentadecanoyllipoteichoic acid (n=24), linked, unsubstituted + 24 UDP-N-acetyl-alpha-D-glucosamine(2-) ⇌ Anteisopentadecanoyllipoteichoic acid (n=24), linked, N-acetyl-D-glucosamine + 24 H+ + 24 UDP  (cytoplasm)
   Genes: CIA_RS22430
   MetaNetX MNXR67461

17. anteisoheptadecanoyl-lipoteichoic acid synthesis (n=24), linked, N-acetylglucosamine substituted (TECA5SAI17), EC 2.7.8.-
   Anteisoheptadecanoyllipoteichoic acid (n=24), linked, unsubstituted + 24 UDP-N-acetyl-alpha-D-glucosamine(2-) ⇌ Anteisoheptadecanoyllipoteichoic acid (n=24), linked, N-acetyl-D-glucosamine + 24 H+ + 24 UDP  (cytoplasm)
   Genes: CIA_RS22430
   MetaNetX MNXR67458

18. isotetradecanoyl-lipoteichoic acid synthesis (n=24), linked, N-acetylglucosamine substituted (TECA5SI14), EC 2.7.8.-
   Isotetradecanoyllipoteichoic acid (n=24), linked, unsubstituted + 24 UDP-N-acetyl-alpha-D-glucosamine(2-) ⇌ 24 H+ + Isotetradecanoyllipoteichoic acid (n=24), linked, N-acetyl-D-glucosamine + 24 UDP  (cytoplasm)
   Genes: CIA_RS22430
   MetaNetX MNXR67459

19. isopentadecanoyl-lipoteichoic acid synthesis (n=24), linked, N-acetylglucosamine substituted (TECA5SI15), EC 2.7.8.-
   Isopentadecanoyllipoteichoic acid (n=24), linked, unsubstituted + 24 UDP-N-acetyl-alpha-D-glucosamine(2-) ⇌ 24 H+ + Isopentadecanoyllipoteichoic acid (n=24), linked, N-acetyl-D-glucosamine + 24 UDP  (cytoplasm)
   Genes: CIA_RS22430
   MetaNetX MNXR67460

20. isohexadecanoyl-lipoteichoic acid synthesis (n=24), linked, N-acetylglucosamine substituted (TECA5SI16), EC 2.7.8.-
   Isohexadecanoyllipoteichoic acid (n=24), linked, unsubstituted + 24 UDP-N-acetyl-alpha-D-glucosamine(2-) ⇌ 24 H+ + Isohexadecanoyllipoteichoic acid (n=24), linked, N-acetyl-D-glucosamine + 24 UDP  (cytoplasm)
   Genes: CIA_RS22430
   MetaNetX MNXR67462

21. isoheptadecanoyl-lipoteichoic acid synthesis (n=24), linked, N-acetylglucosamine substituted (TECA5SI17), EC 2.7.8.-
   Isoheptadecanoyllipoteichoic acid (n=24), linked, unsubstituted + 24 UDP-N-acetyl-alpha-D-glucosamine(2-) ⇌ 24 H+ + Isoheptadecanoyllipoteichoic acid (n=24), linked, N-acetyl-D-glucosamine + 24 UDP  (cytoplasm)
   Genes: CIA_RS22430
   MetaNetX MNXR67457

22. UDP-N-acetylenolpyruvoylglucosamine reductase (UAPGR), EC 1.1.1.158
   H+ + NADPH + UDP-N-acetyl-3-O-(1-carboxyvinyl)-D-glucosamine → NADP+ + UDP-N-acetylmuramate  (cytoplasm)
   Genes: CIA_RS21580 or WP_003119807.1
   MetaNetX MNXR55988

23. UDP-N-acetylmuramoyl-L-alanine synthetase (UAMAS), EC 6.3.2.8
   L-alanine + ATP + UDP-N-acetylmuramate → ADP + H+ + phosphate + UDP-N-acetylmuramoyl-L-alanine  (cytoplasm)
   Genes: CIA_RS08770
   MetaNetX MNXR55986

24. UDP-N-acetylmuramoyl-L-alanyl-D-glutamate synthetase (UAMAGS), EC 6.3.2.9
   ATP + D-Glutamate + UDP-N-acetylmuramoyl-L-alanine → ADP + H+ + phosphate + UDP-N-acetylmuramoyl-L-alanyl-D-glutamate  (cytoplasm)
   Genes: CIA_RS08755 or WP_003141276.1
   MetaNetX MNXR5205

25. UDP-N-acetylmuramoyl-L-alanyl-D-glutamate:L-lysine ligase (AMAGLL)
   ATP + L-lysine + UDP-N-acetylmuramoyl-L-alanyl-D-glutamate ⇌ ADP + H+ + phosphate + UDP-N-acetylmuramoyl-L-alanyl-alpha-D-glutamyl-L-lysine  (cytoplasm)
   Genes: WP_003141950.1 or CIA_RS33480

26. UDP-N-acetylmuramoyl-L-alanyl-D-glutamyl-meso-2,6-diaminopimelate synthetase (UAAGDS), EC 6.3.2.13
   meso-2,6-Diaminoheptanedioate + ATP + UDP-N-acetylmuramoyl-L-alanyl-D-glutamate → ADP + H+ + phosphate + UDP-N-acetylmuramoyl-L-alanyl-D-gamma-glutamyl-meso-2,6-diaminopimelate  (cytoplasm)
   Genes: CIA_RS08740
   MetaNetX MNXR5186

27. UDP-N-acetylmuramoyl-L-alanyl-D-glutamyl-meso-2,6-diaminopimeloyl-D-alanyl-D-alanine synthetase (UGMDDS), EC 6.3.2.15
   D-Alanyl-D-alanine + ATP + UDP-N-acetylmuramoyl-L-alanyl-D-gamma-glutamyl-meso-2,6-diaminopimelate → ADP + H+ + phosphate + UDP-N-acetylmuramoyl-L-alanyl-D-glutamyl-meso-2,6-diaminopimeloyl-D-alanyl-D-alanine  (cytoplasm)
   MetaNetX MNXR5251

28. phospho-N-acetylmuramoyl-pentapeptide-transferase (meso-2,6-diaminopimelate) (PAPPT3), EC 2.7.8.13
   Undecaprenyl phosphate + UDP-N-acetylmuramoyl-L-alanyl-D-glutamyl-meso-2,6-diaminopimeloyl-D-alanyl-D-alanine → Undecaprenyl-diphospho-N-acetylmuramoyl-L-alanyl-D-glutamyl-meso-2,6-diaminopimeloyl-D-alanyl-D-alanine + UMP  (cytoplasm)
   Genes: WP_003094129.1 or CIA_RS08750
   MetaNetX MNXR4101

29. UDP-N-acetylglucosamine-N-acetylmuramyl-(pentapeptide)pyrophosphoryl-undecaprenol N-acetylglucosamine transferase (UAGPT3), EC 2.4.1.227
   UDP-N-acetyl-alpha-D-glucosamine(2-) + Undecaprenyl-diphospho-N-acetylmuramoyl-L-alanyl-D-glutamyl-meso-2,6-diaminopimeloyl-D-alanyl-D-alanine → H+ + Undecaprenyl-diphospho-N-acetylmuramoyl-(N-acetylglucosamine)-L-ala-D-glu-meso-2,6-diaminopimeloyl-D-ala-D-ala + UDP  (cytoplasm)
   Genes: CIA_RS08765 or WP_003103107.1
   MetaNetX MNXR55985

30. glutamine synthetase (uaagmda) (GLNSP3), EC 6.3.1.2
   ATP + Ammonium + Undecaprenyl-diphospho-N-acetylmuramoyl-(N-acetylglucosamine)-L-ala-D-glu-meso-2,6-diaminopimeloyl-D-ala-D-ala → ADP + H+ + phosphate + Undecaprenyl-diphospho-N-acetylmuramoyl-(N-acetylglucosamine)-L-alanyl-D-glutaminyl-meso-2,6-diaminopimeloyl-D-alanyl-D-alanine  (cytoplasm)
   Genes: CIA_RS34045
   MetaNetX MNXR83021

31. Peptidoglycan subunit synthesis (PEPGLY)
   Peptidoglycan polymer (n-1 subunits) + H+ + Undecaprenyl-diphospho-N-acetylmuramoyl-(N-acetylglucosamine)-L-ala-D-glu-meso-2,6-diaminopimeloyl-D-ala-D-ala → Peptidoglycan polymer (n subunits) + CO2 + Undecaprenyl diphosphate  (cytoplasm)
   Genes: CIA_RS36180 or CIA_RS34410
   MetaNetX MNXR67415

32. undecaprenyl-diphosphatase (UDCPDP), EC 3.6.1.27
   H2O + Undecaprenyl diphosphate → H+ + phosphate + Undecaprenyl phosphate  (cytoplasm)
   Genes: WP_003088326.1 or CIA_RS16120
   MetaNetX MNXR55989

33. UDP-N-acetylglucosamine:undecaprenylphosphate N-acetylglucosamine -1-phosphate transferase (ACGAMT), EC 2.7.8.33
   UDP-N-acetyl-alpha-D-glucosamine(2-) + Undecaprenyl phosphate → UMP + Undecaprenyl diphospho N-acetyl-glucosamine  (cytoplasm)
   Genes: CIA_RS22430
   MetaNetX MNXR81467

34. phospho-N-acetylmuramoyl-pentapeptide-transferase (gamma-glutamate) (PAPPT2), EC 2.7.8.13
   UDP-N-acetylmuramoyl-L-alanyl-gamma-D-glutamyl-L-lysyl-D-alanyl-D-alanine + Undecaprenyl phosphate → Undecaprenyl-diphospho-N-acetylmuramoyl-L-alanyl-gamma-D-glutamyl-L-lysyl-D-alanyl-D-alanine + UMP  (cytoplasm)
   Genes: CIA_RS08750 or WP_003094129.1
   MetaNetX MNXR55822

35. UDP-N-acetylglucosamine-N-acetylmuramyl-(pentapeptide)pyrophosphoryl-undecaprenol N-acetylglucosamine transferase (UAGPT2), EC 2.4.1.227
   Undecaprenyl-diphospho-N-acetylmuramoyl-L-alanyl-gamma-D-glutamyl-L-lysyl-D-alanyl-D-alanine + UDP-N-acetyl-alpha-D-glucosamine(2-) → H+ + Undecaprenyl-diphospho-N-acetylmuramoyl-(N-acetylglucosamine)-L-alanyl-gamma-D-glutamyl-L-lysyl-D-alanyl-D-alanine + UDP  (cytoplasm)
   Genes: WP_003103107.1 or CIA_RS08765
   MetaNetX MNXR55984

36. glutamine synthetase (uaaGgla) (GLNSP2), EC 6.3.1.2
   ATP + Ammonium + Undecaprenyl-diphospho-N-acetylmuramoyl-(N-acetylglucosamine)-L-alanyl-gamma-D-glutamyl-L-lysyl-D-alanyl-D-alanine → ADP + H+ + phosphate + Undecaprenyl-diphospho-N-acetylmuramoyl-(N-acetylglucosamine)-L-alanyl-D-isoglutaminyl-L-lysyl-D-alanyl-D-alanine  (cytoplasm)
   Genes: CIA_RS34045
   MetaNetX MNXR83020

37. Undecaprenyl diphosphate synthase (UDCPDPS), EC 2.5.1.31
   Farnesyl diphosphate + 8 Isopentenyl diphosphate → 8 Diphosphate + Undecaprenyl diphosphate  (cytoplasm)
   Genes: CIA_RS25000
   MetaNetX MNXR55990

38. URFGTT, EC 2.1.1.-
   2-Octaprenyl-6-methoxy-1,4-benzoquinone + S-Adenosyl-L-methionine → 2-Octaprenyl-3-methyl-6-methoxy-1,4-benzoquinone + S-Adenosyl-L-homocysteine + H+  (cytoplasm)
   Genes: 652611.13.5640_13.peg
   MetaNetX MNXR56039